De Novo Triacylglycerol Biosynthesis TG(14:1(9Z)/22:1(13Z)/20:3(5Z,8Z,11Z)) (SMP0020904, PW021779)

Organism: Homo sapiens
Category: Metabolic

Description:
A triglyceride (TG, triacylglycerol, TAG, or triacylglyceride) is an ester derived from glycerol and three fatty acids. Triglycerides are the main constituents of body fat in humans and other animals, as well as vegetable fat. They are also present in the blood to enable the bidirectional transference of adipose fat and blood glucose from the liver, and are a major component of human skin oils. (Wikipedia) De novo biosynthesis of triglycerides is also known as the phosphatidic acid pathway, and it is mainly associated with the liver and adipose tissue. All membrane-localized enzymes are coloured dark green in the image. First, dihydroxyacetone phosphate (or glycerone phosphate) from glycolysis is used by the cytosolic enzyme glycerol-3-phosphate dehydrogenase [NAD(+)] to synthesize sn-glycerol 3-phosphate. Second, the mitochondrial outer membrane enzyme glycerol-3-phosphate acyltransferase esterifies an acyl-group to the sn-1 position of sn-glycerol 3-phosphate to form 1-acyl-sn-glycerol 3-phosphate (lysophosphatidic acid or LPA). The next three steps are localized to the endoplasmic reticulum membrane. The enzyme 1-acyl-sn-glycerol-3-phosphate acyltransferase converts LPA into phosphatidic acid (1,2-diacyl-sn-glycerol 3-phosphate) by esterifying an acyl-group to the sn-2 position of the glycerol backbone. Next, magnesium-dependent phosphatidate phosphatase catalyzes the conversion of phosphatidic acid into diacylglycerol. Last, the enzyme diacylglycerol O-acyltransferase synthesizes triacylglycerol from diacylglycerol and a fatty acyl-CoA.

Proteins:
Glycerol-3-phosphate acyltransferase 1, mitochondrial (GPAM, Q9HCL2); Glycerol-3-phosphate dehydrogenase [NAD(+)], cytoplasmic (GPD1, P21695); 1-acyl-sn-glycerol-3-phosphate acyltransferase alpha (AGPAT1, Q99943); Diacylglycerol O-acyltransferase 1 (DGAT1, O75907); Phosphatidate phosphatase LPIN1 (LPIN1, Q14693)

Metabolites:
Coenzyme A; DG(14:1(9Z)/22:1(13Z)/0:0); Dihydroxyacetone phosphate; Erucoyl-CoA; Glycerol 3-phosphate; Hydrogen Ion; LPA(14:1(9Z)/0:0); Meadoyl-CoA; Myristoleoyl-CoA; NAD; NADH; PA(14:1(9Z)/22:1(13Z)); Phosphate; TG(14:1(9Z)/22:1(13Z)/20:3(5Z,8Z,11Z)); Water

Reactions:
1. NADH + Dihydroxyacetone phosphate + Hydrogen Ion => NAD + Glycerol 3-phosphate; catalyst: Glycerol-3-phosphate dehydrogenase [NAD(+)], cytoplasmic (GPD1)
2. Myristoleoyl-CoA + Glycerol 3-phosphate => Coenzyme A + LPA(14:1(9Z)/0:0); catalyst: Glycerol-3-phosphate acyltransferase 1, mitochondrial (GPAM)
3. LPA(14:1(9Z)/0:0) + Erucoyl-CoA => Coenzyme A + PA(14:1(9Z)/22:1(13Z)); catalyst: 1-acyl-sn-glycerol-3-phosphate acyltransferase alpha (AGPAT1)
4. Water + PA(14:1(9Z)/22:1(13Z)) => DG(14:1(9Z)/22:1(13Z)/0:0) + Phosphate; catalyst: Phosphatidate phosphatase LPIN1 (LPIN1)
5. DG(14:1(9Z)/22:1(13Z)/0:0) + Meadoyl-CoA => Coenzyme A + TG(14:1(9Z)/22:1(13Z)/20:3(5Z,8Z,11Z)); catalyst: Diacylglycerol O-acyltransferase 1 (DGAT1)

Linked pathways:
Glycolysis via Dihydroxyacetone phosphate

References:
PMID 18238778, PMID 21873652, PMID 16214399, PMID 8944226, PMID 24549054, PMID 7772607, PMID 14702039, PMID 17974005